L-lysine degradation V in an organism or community that the file does not name
Subsystem of L_lactis_NZ9000 (DriesClose/Validation-PaRMMoSaHN), a genome-scale metabolic model of an organism or community that the file does not name. It holds 6 reactions and 4 genes.

1. lysine racemase, EC 5.1.1.10, 5.1.1.5
   L-Lysine <-> D-Lysine  (cytosol)
   Genes: KDHFCO_08840
   KEGG R00460; MetaNetX MNXR101263

2. L-proline:NAD+ 2-oxidoreductase, EC 1.5.1.49, 1.5.1.1
   2 H+ + NADH + 1-Pyrroline-2-carboxylate -> NAD + L-Proline  (cytosol)
   Genes: KDHFCO_06010
   KEGG R01246; MetaNetX MNXR106883

3. L-proline:NADP+ 2-oxidoreductase, EC 1.5.1.49, 1.5.1.1
   2 H+ + NADPH + 1-Pyrroline-2-carboxylate -> NADP + L-Proline  (cytosol)
   Genes: KDHFCO_06010
   KEGG R01249; MetaNetX MNXR106884

4. L-2-Aminoadipate:2-oxoglutarate aminotransferase, EC 2.6.1.39
   2-Oxoglutarate + L-2-Aminoadipate <-> L-Glutamate + 2-Oxoadipate  (cytosol)
   Genes: KDHFCO_00365 or KDHFCO_10455
   KEGG R01939; MetaNetX MNXR95160

5. L-Pipecolate:NAD+ 2-oxidoreductase, EC 1.5.1.49, 1.5.1.1
   NAD + L-Pipecolate -> 2 H+ + NADH + delta1-Piperideine-2-carboxylate  (cytosol)
   Genes: KDHFCO_06010
   KEGG R02201; MetaNetX MNXR94712

6. L-Pipecolate:NADP+ 2-oxidoreductase, EC 1.5.1.49, 1.5.1.1
   NADP + L-Pipecolate -> 2 H+ + NADPH + delta1-Piperideine-2-carboxylate  (cytosol)
   Genes: KDHFCO_06010
   KEGG R02203; MetaNetX MNXR94711

Genes: KDHFCO_08840, KDHFCO_06010, KDHFCO_00365, KDHFCO_10455